Organism: Mus musculus
Category: Metabolic
Propagated by homology from PW037570

Summary
A triglyceride (TG, triacylglycerol, TAG, or triacylglyceride) is an ester derived from glycerol and three fatty acids. Triglycerides are the main constituents of body fat in humans and other animals, as well as vegetable fat. They are also present in the blood to enable the bidirectional transference of adipose fat and blood glucose from the liver, and are a major component of human skin oils. (Wikipedia) De novo biosynthesis of triglycerides is also known as the phosphatidic acid pathway, and it is mainly associated with the liver and adipose tissue. All membrane-localized enzymes are coloured dark green in the image. First, dihydroxyacetone phosphate (or glycerone phosphate) from glycolysis is used by the cytosolic enzyme glycerol-3-phosphate dehydrogenase [NAD(+)] to synthesize sn-glycerol 3-phosphate. Second, the mitochondrial outer membrane enzyme glycerol-3-phosphate acyltransferase esterifies an acyl-group to the sn-1 position of sn-glycerol 3-phosphate to form 1-acyl-sn-glycerol 3-phosphate (lysophosphatidic acid or LPA). The next three steps are localized to the endoplasmic reticulum membrane. The enzyme 1-acyl-sn-glycerol-3-phosphate acyltransferase converts LPA into phosphatidic acid (1,2-diacyl-sn-glycerol 3-phosphate) by esterifying an acyl-group to the sn-2 position of the glycerol backbone. Next, magnesium-dependent phosphatidate phosphatase catalyzes the conversion of phosphatidic acid into diacylglycerol. Last, the enzyme diacylglycerol O-acyltransferase synthesizes triacylglycerol from diacylglycerol and a fatty acyl-CoA.

Proteins
Glycerol-3-phosphate dehydrogenase [NAD(+)], cytoplasmic (Gpd1, P13707); Glycerol-3-phosphate dehydrogenase [NAD(+)], cytoplasmic (Gpd1, Q5DTS5); Glycerol-3-phosphate acyltransferase; 1-acyl-sn-glycerol-3-phosphate acyltransferase

Genes in the diagram
Gpam, Agpat1, Lpin1, Dgat1

Metabolites
Anteisoheneicosanoyl-CoA; Coenzyme A; DG(22:0/i-18:0/0:0); Dihydroxyacetone phosphate; Docosanoyl-CoA; Glycerol 3-phosphate; Hydrogen Ion; Isooctadecanoyl-CoA; LysoPA(22:0/0:0); NAD; NADH; PA(22:0/i-18:0); Phosphate; TG(22:0/i-18:0/a-21:0); Water

Reactions among these elements
1. Dihydroxyacetone phosphate + NADH => Glycerol 3-phosphate + NAD; catalyst: Glycerol-3-phosphate dehydrogenase [NAD(+)], cytoplasmic (Gpd1)
2. Docosanoyl-CoA + Glycerol 3-phosphate => Coenzyme A + LysoPA(22:0/0:0); catalyst: Glycerol-3-phosphate acyltransferase (Gpam)
3. LysoPA(22:0/0:0) + Isooctadecanoyl-CoA => Coenzyme A + PA(22:0/i-18:0); catalyst: 1-Acyl-sn-glycerol-3-phosphate acyltransferase (Agpat2)
4. PA(22:0/i-18:0) + Water => DG(22:0/i-18:0/0:0) + Phosphate; catalyst: Phosphatidate phosphatase (Lpin1)
5. DG(22:0/i-18:0/0:0) + Anteisoheneicosanoyl-CoA => TG(22:0/i-18:0/a-21:0) + Coenzyme A; catalyst: Diacylglycerol O-acyltransferase

Pathway: De Novo Triacylglycerol Biosynthesis TG(22:0/i-18:0/a-21:0) (PW144070)